Glycerolipid metabolism in Agathobacter rectalis M104/1
Subsystem of 657317.3 (emmamglass/Bacterial_Pathogens_GENRE_Database), a genome-scale metabolic model of Agathobacter rectalis M104/1. It holds 10 reactions and 20 genes.
The model file names no subsystems; reactions are grouped by the subsystem or pathway that their identifiers have in BiGG, VMH, KEGG or MetaCyc, so a group may be only a fragment of its pathway.
Identifiers like era:ERE_24710 are KEGG genes, often of other species, which seem to stand in for this genome's matching genes.

- 2,3-Di-O-acyl-1-O-(6-O-alpha-D-galactosyl-beta-D-galactosyl)-D- glycerol + H2O <=> MGDG + alpha-D-Galactose in the cytosol. Digalactosyl-diacylglycerol galactohydrolase (EC 3.2.1.22), encoded by era:ERE_24710.
- Glyceride + H2O <=> Carboxylic acid + H+ + Glycerol in the cytosol. Monoacylglycerol Acylhydrolase (EC 3.1.1.23, 3.1.1.79), encoded by hau:Haur_2956.
- ATP + Glycerol <=> ADP + H+ + Glycerol-3-phosphate in the cytosol. ATP:glycerol 3-phosphotransferase (EC 2.7.1.30), encoded by era:ERE_08550.
- Glycerol-3-phosphate + H2O => Glycerol + Phosphate in the cytosol. Sn-Glycerol-3-Phosphate Phosphohydrolase (EC 3.1.3.21), encoded by serj:SGUI_0161 or apak:AP3564_14910 or vig:BKP57_15180.
- Acyl-CoA + H+ + Glycerol-3-phosphate <=> 1-Acyl-sn-glycerol 3-phosphate + CoA in the cytosol. acyl-CoA:sn-glycerol-3-phosphate 1-O-acyltransferase (EC 2.3.1.15), encoded by era:ERE_15870 or ere:EUBREC_2286 or ere:EUBREC_2008.
- CoA + 2 H+ + 1,2-diacyl-sn-glycerol 3-phosphate <=> 1-Acyl-sn-glycerol 3-phosphate + Acyl-CoA in the cytosol. Acyl-Coa:1-Acyl-Sn-Glycerol-3-Phosphate 2-O-Acyltransferase (EC 2.3.1.51), encoded by ere:EUBREC_1703 or era:ERE_24120.
- UDP-glucose + 1,2-Diacyl-sn-glycerol <=> Glcbeta1->3acyl2Gro + UDP in the cytosol. UDPglucose:1,2-diacylglycerol 3-D-glucosyltransferase (EC 2.4.1.157, 2.4.1.336), encoded by clg:Calag_0312 or ere:EUBREC_2007.
- UDP-glucose + Glcbeta1->3acyl2Gro <=> Diglucosyl-diacylglycerol + UDP in the cytosol. Diglucosyl diacylglycerol synthase (EC 2.4.1.-, 2.4.1.315), encoded by ere:EUBREC_2007.
- Diglucosyl-diacylglycerol + Phosphatidylglycerol <=> Glycerophosphoglycoglycerolipid + 1,2-Diacyl-sn-glycerol in the cytosol. Phosphatidylglycerol:Membrane-Derived-Oligosaccharide-D-Glucose Glycerophosphotransferase (EC 2.7.8.20), encoded by pll:I858_003805 or tsg:HLK68_00145 or pmat:BBI11_05150 or pbd:PBOR_14170.
- ATP + 1,2-Diacyl-sn-glycerol <=> ADP + H+ + 1,2-diacyl-sn-glycerol 3-phosphate in the cytosol. ATP:1,2-diacylglycerol 3-phosphotransferase (EC 2.7.1.107), encoded by csci:HDCHBGLK_00663 or apr:Apre_0330 or era:ERE_23200.

Genes: clg:Calag_0312, ere:EUBREC_2007, pll:I858_003805, tsg:HLK68_00145, pmat:BBI11_05150, pbd:PBOR_14170, serj:SGUI_0161, apak:AP3564_14910, vig:BKP57_15180, era:ERE_24710, era:ERE_15870, ere:EUBREC_2286, ere:EUBREC_2008, ere:EUBREC_1703, era:ERE_24120, hau:Haur_2956, csci:HDCHBGLK_00663, apr:Apre_0330, era:ERE_23200, era:ERE_08550